Oxidative phosphorylation in Homo sapiens
Subsystem of Generic genome-scale metabolic model of Homo sapiens (QuantitativeBiology/ai-hackathon-humangem), a genome-scale metabolic model of Homo sapiens. It holds 10 reactions and 101 genes.

- H2O + PPi -> H+ + 2 Pi in the endoplasmic reticulum. diphosphate phosphohydrolase (EC 3.6.1.1), encoded by LHPP or PPA2 or PRUNE1 or PPA1. PMID 10542310, 16300924. Rhea 24577, 24576; KEGG R00004; MetaNetX MNXR145285.
- H2O + PPi -> H+ + 2 Pi in the cytosol. diphosphate phosphohydrolase (EC 3.6.1.1), encoded by LHPP or PPA2 or PRUNE1 or PPA1. PMID 10542310, 16300924. Rhea 24577, 24576; KEGG R00004; MetaNetX MNXR145285.
- H2O + PPi -> H+ + 2 Pi in the peroxisome. diphosphate phosphohydrolase (EC 3.6.1.1), encoded by LHPP or PPA2 or PRUNE1 or PPA1. PMID 10542310, 16300924. Rhea 24577, 24576; KEGG R00004; MetaNetX MNXR145285.
- FADH2 + ubiquinone <-> FAD + ubiquinol in the mitochondria. electron-transferring-flavoprotein dehydrogenase (ubiquinone) (EC 1.5.5.1), encoded by ETFB and ETFA and ETFDH. PMID 34428349. MetaNetX MNXR144768.
- H2O + PPi -> H+ + 2 Pi in the mitochondria. diphosphate phosphohydrolase (EC 3.6.1.1), encoded by LHPP or PPA2 or PRUNE1 or PPA1. PMID 10542310, 16300924. Rhea 24577, 24576; KEGG R00004; MetaNetX MNXR145285.
- ADP [mitochondria] + 3 H+ [inner mitochondria] + Pi [mitochondria] -> ATP [mitochondria] + 2 H+ [mitochondria] + H2O [mitochondria]. ATP phosphohydrolase (EC 7.1.2.2), encoded by ATP5F1D and ATP5F1B and ATP5PB and ATP5F1E and ATP5MC2 and ATP5F1A and ATP5MC3 and ATP5PF and ATP5MJ and ATP5MC1 and ATP5F1C and ATP5MG and ATP5PD and ATP5ME and ATP5MK and MT-ATP6 and MT-ATP8 and ATP5MF and ATP5PO and ATP5MGL and ATP5F1EP2. PMID 2687158. Rhea 13065; KEGG R00086; MetaNetX MNXR153054.
- 5 H+ [mitochondria] + NADH [mitochondria] + ubiquinone [mitochondria] -> 4 H+ [inner mitochondria] + NAD+ [mitochondria] + ubiquinol [mitochondria]. NADH:ubiquinone oxidoreductase (EC 7.1.1.2), encoded by NDUFAB1 and NDUFS1 and NDUFB4 and NDUFB2 and NDUFB7 and NDUFC1 and NDUFS8 and NDUFS7 and NDUFB3 and NDUFA8 and NDUFA1 and NDUFA5 and NDUFA10 and NDUFA2 and NDUFB5 and NDUFA9 and NDUFB10 and NDUFS6 and NDUFB11 and NDUFB9 and NDUFC2 and NDUFS2 and NDUFV3 and NDUFS4 and NDUFB6 and NDUFB8 and NDUFV1 and NDUFS5 and NDUFA3 and NDUFA11 and NDUFV2 and NDUFB1 and NDUFA12 and NDUFA6 and NDUFA13 and COXFA4 and MT-ND6 and MT-ND2 and MT-ND5 and MT-ND3 and MT-ND4 and MT-ND1 and MT-ND4L and NDUFS3 and NDUFA7. PMID 27626371, 12611891. Rhea 23152; KEGG R02163; MetaNetX MNXR144432.
- 4 ferrocytochrome C [mitochondria] + 8 H+ [mitochondria] + O2 [mitochondria] -> 4 ferricytochrome C [mitochondria] + 4 H+ [inner mitochondria] + 2 H2O [mitochondria]. ferrocytochrome-c:oxygen oxidoreductase (EC 7.1.1.9), encoded by MT-CO1 and MT-CO2 and MT-CO3 and (COX4I1 or COX4I2) and COX5A and COX5B and (COX6A1 or COX6A2) and (COX6B1 or COX6B2) and COX6C and (COX7A1 or COX7A2) and COX7B and COX7B2 and COX7C and COX8A and COXFA4. PMID 3030416. Rhea 11436; KEGG R00081.
- 2 ferricytochrome C [mitochondria] + 2 H+ [mitochondria] + ubiquinol [mitochondria] -> 2 ferrocytochrome C [mitochondria] + 4 H+ [inner mitochondria] + ubiquinone [mitochondria]. ubiquinol:ferricytochrome-c oxidoreductase (EC 7.1.1.8), encoded by UQCRC1 and UQCR11 and UQCRC2 and UQCRB and UQCRQ and UQCRFS1 and UQCRH and CYC1 and UQCR10 and MT-CYB. PMID 459885. Rhea 11484; KEGG R02161.
- 4 ferrocytochrome C [mitochondria] + 7.92 H+ [mitochondria] + O2 [mitochondria] -> 4 ferricytochrome C [mitochondria] + 4 H+ [inner mitochondria] + 1.96 H2O [mitochondria] + 0.02 O2- [mitochondria]. CYOOm3i (EC 7.1.1.9), encoded by MT-CO1 and MT-CO2 and MT-CO3 and (COX4I1 or COX4I2) and COX5A and COX5B and (COX6A1 or COX6A2) and (COX6B1 or COX6B2) and COX6C and (COX7A1 or COX7A2) and COX7B and COX7B2 and COX7C and COX8A and COXFA4. This is ROS version of Complex IV, and blocked by default Closed in the default model.

Genes: LHPP, PPA2, PRUNE1, PPA1, ETFB, ETFA, ETFDH, MT-CO1, MT-CO2, MT-CO3, COX4I1, COX4I2, COX5A, COX5B, COX6A1, COX6A2, COX6B1, COX6B2, COX6C, COX7A1, COX7A2, COX7B, COX7B2, COX7C, COX8A, COXFA4, ATP5F1D, ATP5F1B, ATP5PB, ATP5F1E, ATP5MC2, ATP5F1A, ATP5MC3, ATP5PF, ATP5MJ, ATP5MC1, ATP5F1C, ATP5MG, ATP5PD, ATP5ME, ATP5MK, MT-ATP6, MT-ATP8, ATP5MF, ATP5PO, ATP5MGL, ATP5F1EP2, UQCRC1, UQCR11, UQCRC2, UQCRB, UQCRQ, UQCRFS1, UQCRH, CYC1, UQCR10, MT-CYB, NDUFAB1, NDUFS1, NDUFB4, NDUFB2, NDUFB7, NDUFC1, NDUFS8, NDUFS7, NDUFB3, NDUFA8, NDUFA1, NDUFA5, NDUFA10, NDUFA2, NDUFB5, NDUFA9, NDUFB10, NDUFS6, NDUFB11, NDUFB9, NDUFC2, NDUFS2, NDUFV3, NDUFS4, NDUFB6, NDUFB8, NDUFV1, NDUFS5, NDUFA3, NDUFA11, NDUFV2, NDUFB1, NDUFA12, NDUFA6, NDUFA13, MT-ND6, MT-ND2, MT-ND5, MT-ND3, MT-ND4, MT-ND1, MT-ND4L, NDUFS3, NDUFA7